Cardiolipin Biosynthesis CL(18:2(9Z,12Z)/22:5(7Z,10Z,13Z,16Z,19Z)/16:1(9Z)/18:2(9Z,12Z)) (SMP0659232)

Organism: Rattus norvegicus
Category: Metabolite Pathway / Metabolic

Description
Cardiolipin (CL) is an important component of the inner mitochondrial membrane where it constitutes about 20% of the total lipid composition. It is essential for the optimal function of numerous enzymes that are involved in mitochondrial energy metabolism (Wikipedia). Cardiolipin biosynthesis occurs mainly in the mitochondria, but there also exists an alternative synthesis route for CDP-diacylglycerol that takes place in the endoplasmic reticulum. This second route may supplement this pathway. All membrane-localized enzymes are coloured dark green in the image. First, dihydroxyacetone phosphate (or glycerone phosphate) from glycolysis is used by the cytosolic enzyme glycerol-3-phosphate dehydrogenase [NAD(+)] to synthesize sn-glycerol 3-phosphate. Second, the mitochondrial outer membrane enzyme glycerol-3-phosphate acyltransferase esterifies an acyl-group to the sn-1 position of sn-glycerol 3-phosphate to form 1-acyl-sn-glycerol 3-phosphate (lysophosphatidic acid or LPA). Third, the enzyme 1-acyl-sn-glycerol-3-phosphate acyltransferase converts LPA into phosphatidic acid (PA or 1,2-diacyl-sn-glycerol 3-phosphate) by esterifying an acyl-group to the sn-2 position of the glycerol backbone. PA is then transferred to the inner mitochondrial membrane to continue cardiolipin synthesis. Fourth, magnesium-dependent phosphatidate cytidylyltransferase catalyzes the conversion of PA into CDP-diacylglycerol. Fifth, CDP-diacylglycerol--glycerol-3-phosphate 3-phosphatidyltransferase synthesizes phosphatidylglycerophosphate (PGP). Sixth, phosphatidylglycerophosphatase and protein-tyrosine phosphatase dephosphorylates PGP to form phosphatidylglycerol (PG). Last, cardiolipin synthase catalyzes the synthesis of cardiolipin by transferring a phosphatidyl group from a second CDP-diacylglycerol to PG. It requires a divalent metal cation cofactor.

References
PMID 15057822, PMID 22673903, PMID 15489334, PMID 15632090